Pathway: Metabolic pathways - Emticicia sp. 21SJ11W-3 (part 7 of 7)
KEGG pathway emz01100
Organism: Emticicia sp. 21SJ11W-3 (Prokaryotes > Bacteria > Bacteroidota > Emticicia)
Projected from a reference pathway through KEGG orthologs, so not all of it need apply to this organism.

Further reactions
* D-Gal alpha 1->6D-Gal alpha 1->6D-Glucose <=> D-Galactose. D-Gal alpha 1->6D-Gal alpha 1->6D-Glucose + H2O <=> D-Galactose + Melibiose (R05549, EC 3.2.1.22). Catalysed by alpha-galactosidase: MB380_14635, MB380_14640.
* Raffinose <=> Stachyose. Stachyose + H2O <=> Raffinose + D-Galactose (R03634, EC 3.2.1.22). Catalysed by alpha-galactosidase: MB380_14635, MB380_14640.
* sn-Glycerol 3-phosphate <=> Glycerone phosphate. sn-Glycerol 3-phosphate + NAD+ <=> Glycerone phosphate + NADH + H+ (R00842, EC 1.1.1.94). Catalysed by glycerol-3-phosphate dehydrogenase (NAD(P)+): MB380_19415.
* sn-Glycerol 3-phosphate <=> Glycerone phosphate. sn-Glycerol 3-phosphate + NADP+ <=> Glycerone phosphate + NADPH + H+ (R00844, EC 1.1.1.94). Catalysed by glycerol-3-phosphate dehydrogenase (NAD(P)+): MB380_19415.
* sn-Glycerol 3-phosphate <=> Glycerol. ATP + Glycerol <=> ADP + sn-Glycerol 3-phosphate (R00847, EC 2.7.1.30). Catalysed by glycerol kinase: glpK (MB380_21345).
* sn-Glycerol 3-phosphate <=> Glycerone phosphate. sn-Glycerol 3-phosphate + FAD <=> Glycerone phosphate + FADH2 (R00848, EC 1.1.5.3). Catalysed by glycerol-3-phosphate dehydrogenase: MB380_06160.
* sn-Glycerol 3-phosphate <=> 1-Acyl-sn-glycerol 3-phosphate. Acyl phosphate + sn-Glycerol 3-phosphate <=> 1-Acyl-sn-glycerol 3-phosphate + Orthophosphate (R12241, EC 2.3.1.275). Catalysed by acyl phosphate:glycerol-3-phosphate acyltransferase: plsY (MB380_01620).
* N-Acetyl-D-glucosamine 6-phosphate <=> D-Glucosamine 6-phosphate. N-Acetyl-D-glucosamine 6-phosphate + H2O <=> D-Glucosamine 6-phosphate + Acetate (R02059, EC 3.5.1.25). Catalysed by N-acetylglucosamine-6-phosphate deacetylase: nagA (MB380_07100).
* N-Acetyl-D-glucosamine 6-phosphate <=> N-Acetylmuramic acid 6-phosphate. (R)-Lactate + N-Acetyl-D-glucosamine 6-phosphate <=> N-Acetylmuramic acid 6-phosphate + H2O (R08555, EC 4.2.1.126). Catalysed by N-acetylmuramic acid 6-phosphate etherase: murQ (MB380_01605).
* Phytic acid <=> D-myo-Inositol 1,2,4,5,6-pentakisphosphate. Phytic acid + H2O <=> D-myo-Inositol 1,2,4,5,6-pentakisphosphate + Orthophosphate (R03371, EC 3.1.3.8). Catalysed by 3-phytase: MB380_02760.
* Lactosylceramide <=> Globotriaosylceramide. H2O + Globotriaosylceramide <=> D-Galactose + Lactosylceramide (R05961, EC 3.2.1.22). Catalysed by alpha-galactosidase: MB380_14635, MB380_14640.
* Globotriaosylceramide <=> Globoside. H2O + Globoside <=> N-Acetyl-D-galactosamine + Globotriaosylceramide (R05963, EC 3.2.1.52). Catalysed by hexosaminidase: MB380_05045, MB380_17310.
* GM3 <=> GM2. GM2 + H2O <=> GM3 + N-Acetyl-D-galactosamine (R06004, EC 3.2.1.52). Catalysed by hexosaminidase: MB380_05045, MB380_17310.
* 5-Dehydro-4-deoxy-D-glucuronate <=> (4S)-4,6-Dihydroxy-2,5-dioxohexanoate (R04383, EC 5.3.1.17). Catalysed by 4-deoxy-L-threo-5-hexosulose-uronate ketol-isomerase: kduI (MB380_06985).
* 4-Deoxy-L-threo-hex-4-enopyranuronate <=> 5-Dehydro-4-deoxy-D-glucuronate (R13196, EC 4.2.99.25). Catalysed by unsaturated pyranuronate lyase: MB380_06875.
* D-Glucose 6-phosphate <=> D-Glucose. ATP + D-Glucose <=> ADP + D-Glucose 6-phosphate (R00299, EC 2.7.1.2). Catalysed by glucokinase: MB380_15840, MB380_16055, MB380_20440.
* D-Glucose 6-phosphate <=> D-Fructose 6-phosphate (R00771, EC 5.3.1.9). Catalysed by glucose-6-phosphate isomerase: pgi.
* Lactosylceramide sulfate <=> Gangliotriaosylceramide-II3 sulfate. Gangliotriaosylceramide-II3 sulfate + H2O <=> Lactosylceramide sulfate + N-Acetyl-D-galactosamine (R12963, EC 3.2.1.52). Catalysed by hexosaminidase: MB380_05045, MB380_17310.
* Glutathione <=> Cys-Gly. Glutathione + H2O <=> Cys-Gly + L-Glutamate (R00494, EC 3.4.19.13). Catalysed by gamma-glutamyltranspeptidase / glutathione hydrolase: ggt (MB380_13265), ggt (MB380_15705).
* Cys-Gly <=> Glycine + L-Cysteine. Cys-Gly + H2O <=> L-Cysteine + Glycine (R00899, EC 3.4.11.1, 3.4.11.2). Catalysed by leucyl aminopeptidase: MB380_01390; aminopeptidase N: MB380_09280.
* Glutathione <=> (5-L-Glutamyl)-L-amino acid. Glutathione + L-Amino acid <=> Cys-Gly + (5-L-Glutamyl)-L-amino acid (R01262, EC 2.3.2.2). Catalysed by gamma-glutamyltranspeptidase / glutathione hydrolase: ggt.
* R-S-Glutathione <=> R-S-Cysteinylglycine. R-S-Glutathione + H2O <=> R-S-Cysteinylglycine + L-Glutamate (R03916, EC 2.3.2.2). Catalysed by gamma-glutamyltranspeptidase / glutathione hydrolase: ggt.
* R-S-Cysteinylglycine <=> S-Substituted L-cysteine. R-S-Cysteinylglycine + H2O <=> S-Substituted L-cysteine + Glycine (R04951, EC 3.4.11.1, 3.4.11.2). Catalysed by leucyl aminopeptidase: MB380_01390; aminopeptidase N: MB380_09280.
* Glutathione disulfide <=> Glutathione. Hydrogen peroxide + 2 Glutathione <=> Glutathione disulfide + 2 H2O (R00274, EC 1.11.1.9). Catalysed by glutathione peroxidase: MB380_12325, MB380_14340.
* L-Fucono-1,5-lactone <=> L-Fuconate. L-Fucono-1,5-lactone + H2O <=> L-Fuconate (R10689, EC 3.1.1.120). Catalysed by L-fucono-1,5-lactonase: MB380_05575.
* 4-Hydroxy-2-oxoglutarate <=> Glyoxylate. 4-Hydroxy-2-oxoglutarate <=> Pyruvate + Glyoxylate (R00470, EC 4.1.3.42). Catalysed by 2-dehydro-3-deoxyphosphogluconate aldolase / (4S)-4-hydroxy-2-oxoglutarate aldolase: MB380_20155.
* L-Asparagine <=> L-Aspartate. L-Asparagine + H2O <=> L-Aspartate + Ammonia (R00485, EC 3.5.1.1). Catalysed by L-asparaginase: MB380_10175.
* L-Asparagine <=> L-Aspartate. ATP + L-Aspartate + L-Glutamine + H2O <=> AMP + Diphosphate + L-Asparagine + L-Glutamate (R00578, EC 6.3.5.4). Catalysed by asparagine synthase (glutamine-hydrolysing): MB380_03830, MB380_12530, MB380_13545, MB380_14130, MB380_15265, MB380_21235.
* ITP <=> IMP. ITP + H2O <=> IMP + Diphosphate (R00720, EC 3.6.1.66). Catalysed by XTP/dITP diphosphohydrolase: rdgB.
* ITP <=> IDP. ATP + IDP <=> ADP + ITP (R00722, EC 2.7.4.6). Catalysed by nucleoside-diphosphate kinase: MB380_21530.
* Ethanol <=> Acetaldehyde. Ethanol + NADP+ <=> Acetaldehyde + NADPH + H+ (R00746, EC 1.1.1.2). Catalysed by alcohol dehydrogenase (NADP+): MB380_01795.
* Dolichyl phosphate D-mannose <=> GDP-mannose + Dolichyl phosphate. GDP-mannose + Dolichyl phosphate <=> GDP + Dolichyl phosphate D-mannose (R01009, EC 2.4.1.83). Catalysed by dolichol-phosphate mannosyltransferase: MB380_18005, MB380_21570.
* D-Ribose <=> D-Ribose 5-phosphate. ATP + D-Ribose <=> ADP + D-Ribose 5-phosphate (R01051, EC 2.7.1.15). Catalysed by ribokinase: rbsK (MB380_16765).
* O-Acetyl-L-homoserine <=> L-Homocysteine. O-Acetyl-L-homoserine + Hydrogen sulfide <=> L-Homocysteine + Acetate (R01287, EC 2.5.1.49). Catalysed by O-acetylhomoserine (thiol)-lyase: MB380_09320.
* 2-Oxosuccinamate <=> Oxaloacetate. 2-Oxosuccinamate + H2O <=> Oxaloacetate + Ammonia (R00348, EC 3.5.1.3). Catalysed by omega-amidase: MB380_20460.
* Acyl-[acyl-carrier protein] <=> trans-2,3-Dehydroacyl-[acyl-carrier protein]. Acyl-[acyl-carrier protein] + NADP+ <=> trans-2,3-Dehydroacyl-[acyl-carrier protein] + NADPH + H+ (R01404, EC 1.3.1.10). Catalysed by enoyl-[acyl-carrier protein] reductase I: MB380_19595.
* 1,4-beta-D-Xylan <=> D-Xylose. D-Xylose + 1,4-beta-D-Xylan <=> 1,4-beta-D-Xylan + H2O (R01433, EC 3.2.1.37). Catalysed by xylan 1,4-beta-xylosidase: MB380_02235.
* 2-Dehydro-3-deoxy-D-xylonate <=> 2,5-Dioxopentanoate. 2-Dehydro-3-deoxy-D-xylonate <=> 2,5-Dioxopentanoate + H2O (R09186, EC 4.2.1.141). Catalysed by 2-dehydro-3-deoxy-D-arabinonate dehydratase: MB380_02360, MB380_19605.
* D-Xylose <=> D-Xylulose (R01432, EC 5.3.1.5). Catalysed by xylose isomerase: xylA.
* D-Xylose <=> Xylitol. Xylitol + Oxygen <=> D-Xylose + Hydrogen peroxide (R07152, EC 1.1.3.41). Catalysed by alditol oxidase: MB380_06195.
* Cob(I)alamin <=> Cobamide coenzyme. ATP + Cob(I)alamin <=> Triphosphate + Cobamide coenzyme (R01492, EC 2.5.1.17). Catalysed by cob(I)alamin adenosyltransferase: MB380_18225.
* Deoxycytidine <=> dCMP. dCMP + H2O <=> Deoxycytidine + Orthophosphate (R01664, EC 3.1.3.5). Catalysed by 5'/3'-nucleotidase: surE.
* Deoxycytidine <=> dCMP. ATP + Deoxycytidine <=> ADP + dCMP (R01666, EC 2.7.1.74). Catalysed by deoxyadenosine/deoxycytidine kinase: MB380_11155.
* Pyridoxal <=> Pyridoxine. Pyridoxine + NADP+ <=> Pyridoxal + NADPH + H+ (R01708, EC 1.1.1.65). Catalysed by pyridoxine 4-dehydrogenase: MB380_01195.
* Pyridoxal <=> Pyridoxamine. Pyridoxamine + H2O + Oxygen <=> Pyridoxal + Ammonia + Hydrogen peroxide (R01710, EC 1.4.3.5). Catalysed by pyridoxamine 5'-phosphate oxidase: pdxH.
* Pyridoxal <=> Pyridoxine. Pyridoxine + Oxygen <=> Pyridoxal + Hydrogen peroxide (R01711, EC 1.4.3.5). Catalysed by pyridoxamine 5'-phosphate oxidase: pdxH.
* (R)-S-Lactoylglutathione <=> (R)-Lactate. (R)-S-Lactoylglutathione + H2O <=> Glutathione + (R)-Lactate (R01736, EC 3.1.2.6). Catalysed by hydroxyacylglutathione hydrolase: MB380_19015.
* O-Acetyl-L-homoserine <=> L-Homoserine. Acetyl-CoA + L-Homoserine <=> CoA + O-Acetyl-L-homoserine (R01776, EC 2.3.1.31). Catalysed by homoserine O-acetyltransferase/O-succinyltransferase: metX.
* D-Glucosamine <=> D-Glucosaminide. D-Glucosamine + D-Glucosaminide <=> D-Glucosaminide + H2O (R01966, EC 3.2.1.165). Catalysed by exo-1,4-beta-D-glucosaminidase: MB380_16075.
* O-Acetyl-L-homoserine <=> L-Homocysteine. O-Acetyl-L-homoserine + Thiosulfate + Thioredoxin + H+ <=> L-Homocysteine + Sulfite + Thioredoxin disulfide + Acetate (R02026). Catalysed by cystathionine gamma-synthase: MB380_19860; O-acetylhomoserine (thiol)-lyase: MB380_09320.
* Imidazole-4-acetaldehyde <=> Imidazole-4-acetate. Imidazole-4-acetaldehyde + NAD+ + H2O <=> Imidazole-4-acetate + NADH + H+ (R04065, EC 1.2.1.3). Catalysed by aldehyde dehydrogenase (NAD+): MB380_10605.
* N-Methylhistamine <=> Methylimidazole acetaldehyde. N-Methylhistamine + H2O + Oxygen <=> Methylimidazole acetaldehyde + Ammonia + Hydrogen peroxide (R04674, EC 1.4.3.4). Catalysed by monoamine oxidase: MB380_18715.
* Nicotinamide-beta-riboside <=> Nicotinamide. Nicotinamide-beta-riboside + Orthophosphate <=> Nicotinamide + alpha-D-Ribose 1-phosphate (R02294, EC 2.4.2.1). Catalysed by purine-nucleoside phosphorylase: MB380_07930.
* Nicotinamide-beta-riboside <=> Nicotinamide D-ribonucleotide. Nicotinamide D-ribonucleotide + H2O <=> Nicotinamide-beta-riboside + Orthophosphate (R02323, EC 3.1.3.5). Catalysed by 5'/3'-nucleotidase: surE.
* Nicotinamide D-ribonucleotide <=> NAD+. ATP + Nicotinamide D-ribonucleotide <=> Diphosphate + NAD+ (R00137, EC 2.7.7.18). Catalysed by nicotinate-nucleotide adenylyltransferase: MB380_00410.
* L-Rhamnose <=> L-Rhamnulose (R02437, EC 5.3.1.14). Catalysed by L-rhamnose isomerase / sugar isomerase: MB380_20850.
* Deoxyuridine <=> dUMP. ATP + Deoxyuridine <=> ADP + dUMP (R02099, EC 2.7.1.21). Catalysed by thymidine kinase: MB380_02955.
* Deoxyuridine <=> dUMP. dUMP + H2O <=> Deoxyuridine + Orthophosphate (R02102, EC 3.1.3.5). Catalysed by 5'/3'-nucleotidase: surE.
* Deoxyuridine <=> Uracil. Deoxyuridine + Orthophosphate <=> Uracil + 2-Deoxy-D-ribose 1-phosphate (R02484, EC 2.4.2.2, 2.4.2.1). Catalysed by pyrimidine-nucleoside phosphorylase: MB380_18445; purine-nucleoside phosphorylase: MB380_07930.
* (R)-S-Lactoylglutathione <=> Methylglyoxal. (R)-S-Lactoylglutathione <=> Glutathione + Methylglyoxal (R02530, EC 4.4.1.5). Catalysed by lactoylglutathione lyase: MB380_19555.
* beta-D-Fructose 6-phosphate <=> alpha-D-Glucose 6-phosphate. alpha-D-Glucose 6-phosphate <=> beta-D-Fructose 6-phosphate (R02740, EC 5.3.1.9). Catalysed by glucose-6-phosphate isomerase: pgi.
* 2-Deoxy-D-ribose 5-phosphate <=> D-Glyceraldehyde 3-phosphate. 2-Deoxy-D-ribose 5-phosphate <=> D-Glyceraldehyde 3-phosphate + Acetaldehyde (R01066, EC 4.1.2.4). Catalysed by deoxyribose-phosphate aldolase: deoC (MB380_15925).
* 2-Deoxy-D-ribose 5-phosphate <=> Deoxyribose. 2-Deoxy-D-ribose 5-phosphate + ADP <=> Deoxyribose + ATP (R02750, EC 2.7.1.15). Catalysed by ribokinase: rbsK.
* 3-Oxoacyl-[acyl-carrier protein] <=> (3R)-3-Hydroxyacyl-[acyl-carrier protein]. (3R)-3-Hydroxyacyl-[acyl-carrier protein] + NADP+ <=> 3-Oxoacyl-[acyl-carrier protein] + NADPH + H+ (R02767, EC 1.1.1.100). Catalysed by 3-oxoacyl-[acyl-carrier protein] reductase: fabG.
* (3R)-3-Hydroxyacyl-[acyl-carrier protein] <=> trans-2,3-Dehydroacyl-[acyl-carrier protein]. (3R)-3-Hydroxyacyl-[acyl-carrier protein] <=> trans-2,3-Dehydroacyl-[acyl-carrier protein] + H2O (R10208, EC 4.2.1.59). Catalysed by UDP-3-O-[3-hydroxymyristoyl] N-acetylglucosamine deacetylase / 3-hydroxyacyl-[acyl-carrier-protein] dehydratase: MB380_04835.
* UDP-N-acetylmuramoyl-L-alanyl-gamma-D-glutamyl-L-lysine <=> UDPMurNAc(oyl-L-Ala-D-gamma-Glu-L-Lys-D-Ala-D-Ala). ATP + UDP-N-acetylmuramoyl-L-alanyl-gamma-D-glutamyl-L-lysine + D-Alanyl-D-alanine <=> ADP + Orthophosphate + UDPMurNAc(oyl-L-Ala-D-gamma-Glu-L-Lys-D-Ala-D-Ala) (R04573, EC 6.3.2.10). Catalysed by Alr-MurF fusion protein: MB380_16565; UDP-N-acetylmuramoyl-tripeptide--D-alanyl-D-alanine ligase: MB380_00225.
* UDPMurNAc(oyl-L-Ala-D-gamma-Glu-L-Lys-D-Ala-D-Ala) <=> MurAc(oyl-L-Ala-D-gamma-Glu-L-Lys-D-Ala-D-Ala)-diphospho-undecaprenol. UDPMurNAc(oyl-L-Ala-D-gamma-Glu-L-Lys-D-Ala-D-Ala) + di-trans,poly-cis-Undecaprenyl phosphate <=> UMP + MurAc(oyl-L-Ala-D-gamma-Glu-L-Lys-D-Ala-D-Ala)-diphospho-undecaprenol (R05629, EC 2.7.8.13). Catalysed by phospho-N-acetylmuramoyl-pentapeptide-transferase: mraY.
* MurAc(oyl-L-Ala-D-gamma-Glu-L-Lys-D-Ala-D-Ala)-diphospho-undecaprenol <=> Undecaprenyl-diphospho-N-acetylmuramoyl-(N-acetylglucosamine)-L-alanyl-gamma-D-glutamyl-L-lysyl-D-alanyl-D-alanine. MurAc(oyl-L-Ala-D-gamma-Glu-L-Lys-D-Ala-D-Ala)-diphospho-undecaprenol + UDP-N-acetyl-alpha-D-glucosamine <=> Undecaprenyl-diphospho-N-acetylmuramoyl-(N-acetylglucosamine)-L-alanyl-gamma-D-glutamyl-L-lysyl-D-alanyl-D-alanine + UDP (R05662, EC 2.4.1.227). Catalysed by UDP-N-acetylglucosamine--N-acetylmuramyl-(pentapeptide) pyrophosphoryl-undecaprenol N-acetylglucosamine transferase: murG.
* XTP <=> Xanthosine 5'-phosphate. XTP + H2O <=> Xanthosine 5'-phosphate + Diphosphate (R02720, EC 3.6.1.66). Catalysed by XTP/dITP diphosphohydrolase: rdgB.
* 5-Hydroxyindoleacetaldehyde <=> Serotonin. Serotonin + H2O + Oxygen <=> 5-Hydroxyindoleacetaldehyde + Ammonia + Hydrogen peroxide (R02908, EC 1.4.3.4). Catalysed by monoamine oxidase: MB380_18715.
* Pantetheine <=> Pantetheine 4'-phosphate. ATP + Pantetheine <=> ADP + Pantetheine 4'-phosphate (R02971, EC 2.7.1.33). Catalysed by type III pantothenate kinase: MB380_03740, MB380_18345.
* O-Acetyl-L-homoserine <=> L-Cystathionine. O-Acetyl-L-homoserine + L-Cysteine <=> L-Cystathionine + Acetate (R03217, EC 2.5.1.48). Catalysed by cystathionine gamma-synthase: MB380_19860.
* 4-Trimethylammoniobutanal <=> 4-Trimethylammoniobutanoate. 4-Trimethylammoniobutanal + NAD+ + H2O <=> 4-Trimethylammoniobutanoate + NADH + H+ (R03283, EC 1.2.1.3). Catalysed by aldehyde dehydrogenase (NAD+): MB380_10605.
* 3'-AMP <=> Adenosine. 3'-AMP + H2O <=> Adenosine + Orthophosphate (R01562, EC 3.1.3.6). Catalysed by 5'/3'-nucleotidase: surE.
* 3'-UMP <=> Uridine. 3'-UMP + H2O <=> Uridine + Orthophosphate (R01877, EC 3.1.3.6). Catalysed by 5'/3'-nucleotidase: surE.
* Carbamate <=> Carbamoyl phosphate. ATP + Carbamate <=> ADP + Carbamoyl phosphate (R01395, EC 6.3.5.5). Catalysed by carbamoyl-phosphate synthase large subunit: MB380_01080, carB, MB380_08380, MB380_08385; carbamoyl-phosphate synthase small subunit: carA.
* D-Allose 6-phosphate <=> D-Allulose 6-phosphate (R09030, EC 5.3.1.6). Catalysed by ribose 5-phosphate isomerase B: rpiB.
* L-Selenocysteine <=> L-Alanine + Hydrogen selenide. L-Selenocysteine + Reduced acceptor <=> Hydrogen selenide + L-Alanine + Acceptor (R03599, EC 4.4.1.16). Catalysed by cysteine desulfurase / selenocysteine lyase: MB380_09230.
* Glutaminyl-tRNA <=> L-Glutamine. ATP + L-Glutamine + tRNA(Gln) <=> AMP + Diphosphate + Glutaminyl-tRNA (R03652, EC 6.1.1.18). Catalysed by glutaminyl-tRNA synthetase: MB380_05365.
* Aminoacetone <=> Methylglyoxal. Aminoacetone + H2O + Oxygen <=> Methylglyoxal + Ammonia + Hydrogen peroxide (R02529, EC 1.4.3.4). Catalysed by monoamine oxidase: MB380_18715.
* Phylloquinone <=> Phylloquinol. Phylloquinone + NADH + H+ <=> Phylloquinol + NAD+ (R03816, EC 1.6.5.2). Catalysed by NAD(P)H dehydrogenase (quinone): MB380_05055, MB380_13855.
* Glutaminyl-tRNA <=> L-Glutamyl-tRNA(Gln). Glutaminyl-tRNA + L-Glutamate + Orthophosphate + ADP <=> L-Glutamyl-tRNA(Gln) + L-Glutamine + ATP + H2O (R03905, EC 6.3.5.7). Catalysed by aspartyl-tRNA(Asn)/glutamyl-tRNA(Gln) amidotransferase subunit A: gatA (MB380_12670); aspartyl-tRNA(Asn)/glutamyl-tRNA(Gln) amidotransferase subunit B: gatB (MB380_19435); aspartyl-tRNA(Asn)/glutamyl-tRNA(Gln) amidotransferase subunit C: gatC (MB380_20430).
* 3'-CMP <=> Cytidine. 3'-CMP + H2O <=> Cytidine + Orthophosphate (R02370, EC 3.1.3.6). Catalysed by 5'/3'-nucleotidase: surE.
* 3-Hydroxyisovaleryl-CoA <=> 3-Methylcrotonyl-CoA. 3-Hydroxyisovaleryl-CoA <=> 3-Methylcrotonyl-CoA + H2O (R04137, EC 4.2.1.17). Catalysed by 3-hydroxyacyl-CoA dehydrogenase / enoyl-CoA hydratase / 3-hydroxybutyryl-CoA epimerase: MB380_05840.
* Globoside <=> alpha-D-Galactosyl-(1->4)-beta-D-galactosyl-(1->4)-beta-D-glucosyl-(1<->1)-ceramide. alpha-D-Galactosyl-(1->4)-beta-D-galactosyl-(1->4)-beta-D-glucosyl-(1<->1)-ceramide + N-Acetyl-D-galactosamine <=> Globoside + H2O (R04184, EC 3.2.1.52). Catalysed by hexosaminidase: MB380_05045, MB380_17310.
* alpha-D-Galactosyl-(1->4)-beta-D-galactosyl-(1->4)-beta-D-glucosyl-(1<->1)-ceramide <=> Lactosylceramide. alpha-D-Galactosyl-(1->4)-beta-D-galactosyl-(1->4)-beta-D-glucosyl-(1<->1)-ceramide + H2O <=> D-Galactose + Lactosylceramide (R03618, EC 3.2.1.22). Catalysed by alpha-galactosidase: MB380_14635, MB380_14640.
* (2S,3S)-3-Hydroxy-2-methylbutanoyl-CoA <=> 2-Methylacetoacetyl-CoA. (2S,3S)-3-Hydroxy-2-methylbutanoyl-CoA + NAD+ <=> 2-Methylacetoacetyl-CoA + NADH + H+ (R04203, EC 1.1.1.35). Catalysed by 3-hydroxyacyl-CoA dehydrogenase / enoyl-CoA hydratase / 3-hydroxybutyryl-CoA epimerase: MB380_05840.
* (2S,3S)-3-Hydroxy-2-methylbutanoyl-CoA <=> 2-Methylbut-2-enoyl-CoA. (2S,3S)-3-Hydroxy-2-methylbutanoyl-CoA <=> 2-Methylbut-2-enoyl-CoA + H2O (R04204, EC 4.2.1.17). Catalysed by 3-hydroxyacyl-CoA dehydrogenase / enoyl-CoA hydratase / 3-hydroxybutyryl-CoA epimerase: MB380_05840.
* 2-Methylbut-2-enoyl-CoA <=> (S)-2-Methylbutanoyl-CoA. (S)-2-Methylbutanoyl-CoA + Acceptor <=> 2-Methylbut-2-enoyl-CoA + Reduced acceptor (R03172, EC 1.3.8.7). Catalysed by acyl-CoA dehydrogenase: MB380_00990.
* O-1-Alk-1-enyl-2-acyl-sn-glycero-3-phosphoethanolamine <=> 1-Alkenyl-2-acylglycerol. O-1-Alk-1-enyl-2-acyl-sn-glycero-3-phosphoethanolamine + H2O <=> 1-Alkenyl-2-acylglycerol + Ethanolamine phosphate (R07381, EC 3.1.4.3). Catalysed by phospholipase C: MB380_14735.
* N-Acetyl-D-galactosaminyl-(N-acetylneuraminyl)-D-galactosyl-D-glucosylceramide <=> GM3. N-Acetyl-D-galactosaminyl-(N-acetylneuraminyl)-D-galactosyl-D-glucosylceramide + H2O <=> GM3 + N-Acetyl-D-galactosamine (R04586, EC 3.2.1.52). Catalysed by hexosaminidase: MB380_05045, MB380_17310.
* 5-Hydroxyindoleacetaldehyde <=> 5-Hydroxyindoleacetate. 5-Hydroxyindoleacetaldehyde + NAD+ + H2O <=> 5-Hydroxyindoleacetate + H+ + NADH (R04903, EC 1.2.1.3). Catalysed by aldehyde dehydrogenase (NAD+): MB380_10605.
* 5-Hydroxykynurenamine <=> 4,6-Dihydroxyquinoline. 5-Hydroxykynurenamine + H2O + Oxygen <=> 4,6-Dihydroxyquinoline + Ammonia + Hydrogen peroxide + H2O (R04908, EC 1.4.3.4). Catalysed by monoamine oxidase: MB380_18715.
* L-Selenocysteine <=> L-Selenocystathionine. O-Phosphorylhomoserine + L-Selenocysteine <=> L-Selenocystathionine + Orthophosphate (R04944, EC 2.5.1.48). Catalysed by cystathionine gamma-synthase: MB380_19860.
* L-Selenocystathionine <=> Selenohomocysteine. L-Selenocystathionine + H2O <=> Selenohomocysteine + Ammonia + Pyruvate (R04941, EC 4.4.1.13). Catalysed by cysteine-S-conjugate beta-lyase: MB380_03165.
* Selenohomocysteine <=> L-Selenomethionine. Selenohomocysteine + 5-Methyltetrahydropteroyltri-L-glutamate <=> L-Selenomethionine + Tetrahydropteroyltri-L-glutamate (R09365, EC 2.1.1.13, 2.1.1.14). Catalysed by 5-methyltetrahydrofolate--homocysteine methyltransferase: metH; 5-methyltetrahydropteroyltriglutamate--homocysteine methyltransferase: metE, MB380_15820.
* L-Selenomethionine <=> Selenomethionyl-tRNA(Met). ATP + L-Selenomethionine + tRNA(Met) <=> AMP + Diphosphate + Selenomethionyl-tRNA(Met) (R04773, EC 6.1.1.10). Catalysed by methionyl-tRNA synthetase: metG (MB380_19910).
* L-Selenocysteine <=> L-Selenocystathionine. O-Succinyl-L-homoserine + L-Selenocysteine <=> L-Selenocystathionine + Succinate (R04946, EC 2.5.1.48). Catalysed by cystathionine gamma-synthase: MB380_19860.
* GA2 <=> Lactosylceramide. GA2 + H2O <=> Lactosylceramide + N-Acetyl-D-galactosamine (R03492, EC 3.2.1.52). Catalysed by hexosaminidase: MB380_05045, MB380_17310.
* Guanosine 3'-phosphate <=> Guanosine. Guanosine 3'-phosphate + H2O <=> Guanosine + Orthophosphate (R02148, EC 3.1.3.6). Catalysed by 5'/3'-nucleotidase: surE.
* trans-3-Chloroacrylic acid <=> trans-3-Chloroallyl aldehyde. trans-3-Chloroallyl aldehyde + H2O <=> trans-3-Chloroacrylic acid + 2 H+ (R05237, EC 1.2.1.3). Catalysed by aldehyde dehydrogenase (NAD+): MB380_10605.
* cis-3-Chloroacrylic acid <=> cis-3-Chloroallyl aldehyde. cis-3-Chloroallyl aldehyde + H2O <=> cis-3-Chloroacrylic acid + 2 H+ (R05238, EC 1.2.1.3). Catalysed by aldehyde dehydrogenase (NAD+): MB380_10605.
* Chloroacetic acid <=> Chloroacetaldehyde. Chloroacetaldehyde + NAD+ + H2O <=> Chloroacetic acid + NADH + H+ (R05286, EC 1.2.1.3). Catalysed by aldehyde dehydrogenase (NAD+): MB380_10605.
* L-Allothreonine <=> Glycine. L-Allothreonine <=> Glycine + Acetaldehyde (R06171, EC 4.1.2.48). Catalysed by threonine aldolase: MB380_06045, MB380_17880.
* 1D-chiro-Inositol <=> 1-Keto-D-chiro-inositol. 1D-chiro-Inositol + NAD+ <=> 1-Keto-D-chiro-inositol + NADH + H+ (R09951, EC 1.1.1.369). Catalysed by myo-inositol 2-dehydrogenase / D-chiro-inositol 1-dehydrogenase: iolG.
* Linamarin <=> Acetone cyanohydrin. Linamarin + H2O <=> Acetone cyanohydrin + beta-D-Glucose (R10040, EC 3.2.1.21). Catalysed by beta-glucosidase: MB380_20960.
* (2-Amino-1-hydroxyethyl)phosphonate <=> Glycine. (2-Amino-1-hydroxyethyl)phosphonate + Oxygen <=> Glycine + Orthophosphate (R10722, EC 1.13.11.78). Catalysed by 2-amino-1-hydroxyethylphosphonate dioxygenase (glycine-forming): MB380_02780.
* (S)-2-Aminobutanoate <=> 2-Oxobutanoate. (S)-2-Aminobutanoate + 2-Oxoglutarate <=> 2-Oxobutanoate + L-Glutamate (R10991, EC 2.6.1.42). Catalysed by branched-chain amino acid aminotransferase: MB380_19575, MB380_20325.
* H. pylori KDO2-lipid IVA <=> Stearoyl-KDO2-lipid IVA. Octadecanoyl-[acyl-carrier protein] + H. pylori KDO2-lipid IVA <=> Stearoyl-KDO2-lipid IVA + Acyl-carrier protein (R12193, EC 2.3.1.-). Catalysed by Kdo2-lipid IVA lauroyltransferase/acyltransferase: MB380_11025.
* Acyl-[acyl-carrier protein] <=> Acyl phosphate. Acyl-[acyl-carrier protein] + Orthophosphate <=> Acyl phosphate + Acyl-carrier protein (R12240, EC 2.3.1.274). Catalysed by phosphate acyltransferase: plsX (MB380_01895).
* Daidzin <=> Daidzein. Daidzin + H2O <=> Daidzein + beta-D-Glucose (R13051, EC 3.2.1.21). Catalysed by beta-glucosidase: MB380_20960.
* beta-L-Fucopyranose <=> L-Fucono-1,5-lactone. beta-L-Fucopyranose + NADP+ <=> L-Fucono-1,5-lactone + NADPH + H+ (R13105, EC 1.1.1.435). Catalysed by L-fucose dehydrogenase: MB380_18515.
* 2-Aminoethylphosphonate <=> Phosphonoacetaldehyde. 2-Aminoethylphosphonate + Oxygen + H2O <=> Phosphonoacetaldehyde + Ammonia + Hydrogen peroxide (R13389, EC 1.5.3.27). Catalysed by 2-(methylaminoethyl)phosphonate oxidase: MB380_02735.
* Acyl-[acyl-carrier protein] + Malonyl-[acyl-carrier protein] <=> 3-Oxoacyl-[acyl-carrier protein] + CO2 + Acyl-carrier protein (R02768, EC 2.3.1.179). Catalysed by 3-oxoacyl-[acyl-carrier-protein] synthase II: fabF.

Other genes on the map
* MB380_16215: c-type cytochrome [K00406]
* MB380_16220: CcoQ/FixQ family Cbb3-type cytochrome c oxidase assembly chaperone [K00407]
* MB380_10825: acyl-CoA desaturase [K00507; EC 1.14.19.1]
* MB380_16255: acyl-CoA desaturase [K00507; EC 1.14.19.1]
* atpB (MB380_14460): F0F1 ATP synthase subunit A [K02108]
* atpF (MB380_14470): F0F1 ATP synthase subunit B [K02109]
* atpE (MB380_14465): F0F1 ATP synthase subunit C [K02110]
* atpA (MB380_19470): F0F1 ATP synthase subunit alpha [K02111; EC 7.1.2.2, 7.2.2.1]
* atpD (MB380_00115): F0F1 ATP synthase subunit beta [K02112; EC 7.1.2.2, 7.2.2.1]
* atpH (MB380_14475): ATP synthase F1 subunit delta [K02113]
* atpC (MB380_00110): ATP synthase F1 subunit epsilon [K02114]
* atpG (MB380_19465): ATP synthase F1 subunit gamma [K02115]
* MB380_18595: cbb3-type cytochrome c oxidase subunit I [K02274; EC 7.1.1.9]
* MB380_18600: cytochrome c oxidase subunit II [K02275; EC 7.1.1.9]
* MB380_18575: cytochrome c oxidase subunit 3 [K02276; EC 7.1.1.9]
* MB380_18580: cytochrome c oxidase subunit 3 [K02276; EC 7.1.1.9]
* MB380_19375: cytochrome c oxidase subunit 3 [K02276; EC 7.1.1.9]
* MB380_18570: cytochrome C oxidase subunit IV family protein [K02277; EC 7.1.1.9]
* nagB (MB380_21020): glucosamine-6-phosphate deaminase [K02564; EC 3.5.99.6]
* MB380_18855: hypothetical protein [K03587; EC 3.4.16.4]
* mtgA (MB380_03330): monofunctional biosynthetic peptidoglycan transglycosylase [K03814; EC 2.4.99.28]
* MB380_07875: NAD(P)/FAD-dependent oxidoreductase [K03885; EC 1.6.5.9]
* MB380_05255: penicillin-binding protein [K05366; EC 2.4.99.28, 3.4.16.4]
* MB380_16365: transglycosylase domain-containing protein [K05366; EC 2.4.99.28, 3.4.16.4]
* MB380_07560: peptidoglycan glycosyltransferase [K05515; EC 3.4.16.4]
* MB380_16475: peptidoglycan glycosyltransferase [K05515; EC 3.4.16.4]
* MB380_01700: D-alanyl-D-alanine carboxypeptidase [K07259; EC 3.4.16.4, 3.4.21.-]
* dacB (MB380_08630): D-alanyl-D-alanine carboxypeptidase/D-alanyl-D-alanine-endopeptidase [K07259; EC 3.4.16.4, 3.4.21.-]
* MB380_07525: ThuA domain-containing protein [K08738]
* MB380_14430: c-type cytochrome [K08738]
* ccoN (MB380_16225): cytochrome-c oxidase, cbb3-type subunit I [K15862; EC 7.1.1.9]
* MB380_18510: L-rhamnose mutarotase [K29028; EC 5.1.3.29]

Modules complete in this genome
* Valine/isoleucine biosynthesis, pyruvate => valine / 2-oxobutanoate => isoleucine (M00019)
* Tryptophan biosynthesis, chorismate => tryptophan (M00023)
* Tetrahydrofolate biosynthesis, GTP => THF (M00126)
* C10-C20 isoprenoid biosynthesis, bacteria (M00364)
* Histidine biosynthesis, PRPP => histidine (M00026)
* De novo purine biosynthesis, PRPP + glutamine => IMP (M00048)
* Adenine ribonucleotide biosynthesis, IMP => ADP,ATP (M00049)
* Guanine ribonucleotide biosynthesis, IMP => GDP,GTP (M00050)
* Pyrimidine ribonucleotide biosynthesis, UMP => UDP/UTP,CDP/CTP (M00052)
* Cytochrome c oxidase, cbb3-type (M00156)
* Deoxyribonucleotide biosynthesis, ADP/GDP/CDP/UDP => dATP/dGTP/dCTP/dUTP (M00053)
* beta-Oxidation, acyl-CoA synthesis (M00086)
* CMP-KDO biosynthesis, ribulose-5P => CMP-KDO (M00063)
* ADP-LDmanHep biosynthesis, sedoheptulose-7P => ADP-LDmanHep (M00064)
* NADH:quinone oxidoreductase, prokaryotes (M00144)
* Citrate cycle, first carbon oxidation, oxaloacetate => 2-oxoglutarate (M00010)
* Citrate cycle, second carbon oxidation, 2-oxoglutarate => oxaloacetate (M00011)
* Glycolysis, core module involving three-carbon compounds (M00002)
* PRPP biosynthesis, ribose-5P => PRPP (M00005)
* Glycolysis (Embden-Meyerhof pathway), glucose => pyruvate (M00001)
* NAD biosynthesis, aspartate => quinolinate => NAD (M00115)
* Pentose phosphate pathway, non-oxidative phase, fructose-6P => ribose-5P (M00007)
* Citrate cycle (TCA cycle, Krebs cycle) (M00009)
* Proline biosynthesis, glutamate => proline (M00015)
* Methionine biosynthesis, aspartate => homoserine => methionine (M00017)
* Threonine biosynthesis, aspartate => homoserine => threonine (M00018)
* Coenzyme A biosynthesis, pantothenate => CoA (M00120)
* Heme biosynthesis, plants and bacteria, glutamate => heme (M00121)
* C5 isoprenoid biosynthesis, non-mevalonate pathway (M00096)
* Assimilatory sulfate reduction, sulfate => H2S (M00176)
* Isoleucine biosynthesis, pyruvate => 2-oxobutanoate (M00535)
* Cytochrome c oxidase, prokaryotes (M00155)
* Glycine cleavage system (M00621)
* Isoleucine biosynthesis, threonine => 2-oxobutanoate => isoleucine (M00570)
* F-type ATPase, prokaryotes and chloroplasts (M00157)
* Leucine biosynthesis, 2-oxoisovalerate => 2-oxoisocaproate (M00432)
* Fatty acid biosynthesis, initiation (M00082)
* Fatty acid biosynthesis, elongation (M00083)
* CAM (Crassulacean acid metabolism), dark (M00168)
* Pyruvate oxidation, pyruvate => acetyl-CoA (M00307)
* beta-Oxidation (M00087)
* Phosphatidylethanolamine (PE) biosynthesis, PA => PS => PE (M00093)
* dTDP-L-Rha biosynthesis, Glc-1P => dTDP-L-Rha (M00793)
* Lipoic acid biosynthesis, plants and bacteria, octanoyl-ACP => dihydrolipoyl-E2/H (M00881)
* Molybdenum cofactor biosynthesis, GTP => molybdenum cofactor (M00880)
* Proline degradation, proline => glutamate (M00970)
* Proline metabolism (M00972)
* Thiamine salvage pathway, HMP/HET => TMP (M00899)
* GDP-L-Fuc biosynthesis, GDP-Man => GDP-L-Fuc (M01016)
* UDP-Galf biosynthesis, UDP-Glc => UDP-Galf (M01004)
* Zeaxanthin biosynthesis, lycopene => beta-carotene => zeaxanthin (M01045)

Related pathways
* Glycolysis / Gluconeogenesis; Citrate cycle (TCA cycle); Pentose phosphate pathway; Pentose and glucuronate interconversions; Fructose and mannose metabolism; Galactose metabolism; Ascorbate and aldarate metabolism; Fatty acid biosynthesis; Fatty acid degradation; Ubiquinone and other terpenoid-quinone biosynthesis; Oxidative phosphorylation; Arginine biosynthesis; Purine metabolism; Pyrimidine metabolism; Alanine, aspartate and glutamate metabolism; Glycine, serine and threonine metabolism; Monobactam biosynthesis; Cysteine and methionine metabolism; Valine, leucine and isoleucine degradation; Valine, leucine and isoleucine biosynthesis; Lysine biosynthesis; Lysine degradation; Penicillin and cephalosporin biosynthesis; Arginine and proline metabolism; Carbapenem biosynthesis; Histidine metabolism; Tyrosine metabolism; Phenylalanine metabolism; Chlorocyclohexane and chlorobenzene degradation; Benzoate degradation; Fluorobenzoate degradation; Tryptophan metabolism; Phenylalanine, tyrosine and tryptophan biosynthesis; Novobiocin biosynthesis; Phenazine biosynthesis; beta-Alanine metabolism; Taurine and hypotaurine metabolism; Phosphonate and phosphinate metabolism; Selenocompound metabolism; Cyanoamino acid metabolism; D-Amino acid metabolism; Glutathione metabolism; Starch and sucrose metabolism; Other glycan degradation; Amino sugar and nucleotide sugar metabolism; Streptomycin biosynthesis; Polyketide sugar unit biosynthesis; Acarbose and validamycin biosynthesis; Lipopolysaccharide biosynthesis; O-Antigen nucleotide sugar biosynthesis; O-Antigen repeat unit biosynthesis; Exopolysaccharide biosynthesis; Peptidoglycan biosynthesis; Teichoic acid biosynthesis; Glycerolipid metabolism; Inositol phosphate metabolism; Glycerophospholipid metabolism; alpha-Linolenic acid metabolism; Sphingolipid metabolism; Pyruvate metabolism; Toluene degradation; Chloroalkane and chloroalkene degradation; Glyoxylate and dicarboxylate metabolism; Nitrotoluene degradation; Propanoate metabolism; Styrene degradation; Butanoate metabolism; C5-Branched dibasic acid metabolism; One carbon pool by folate; Methane metabolism; Carbon fixation by Calvin cycle; Other carbon fixation pathways; Thiamine metabolism; Riboflavin metabolism; Vitamin B6 metabolism; Nicotinate and nicotinamide metabolism; Pantothenate and CoA biosynthesis; Biotin metabolism; Lipoic acid metabolism; Folate biosynthesis; Porphyrin metabolism; Terpenoid backbone biosynthesis; Carotenoid biosynthesis; Pinene, camphor and geraniol degradation; Nitrogen metabolism; Sulfur metabolism; Caprolactam degradation; Degradation of flavonoids; Biosynthesis of various plant secondary metabolites; Biosynthesis of unsaturated fatty acids
